EMBL GEMs Alcaligenes faecalis ZD02: Citric Acid Cycle
Organism: Alcaligenes faecalis ZD02
10 reactions and 12 genes.
The model file names no subsystems; reactions are grouped by the subsystem or pathway that their identifiers have in BiGG, VMH, KEGG or MetaCyc, so a group may be only a fragment of its pathway.

reaction | equation | compartment | EC | gene rule | PMID
AKGDb: Oxoglutarate dehydrogenase (dihydrolipoamide S-succinyltransferase) | CoA + S Succinyldihydrolipoamide -> Succinyl-CoA + Dihydrolipoamide | cytosol | 2.3.1.61 | odhB [WP_042484168_1] | -
SUCOAS: Succinyl-CoA synthetase (ADP-forming) | ATP + CoA + Succinate <-> ADP + Phosphate + Succinyl-CoA | cytosol | 6.2.1.5 | sucD [WP_009461784_1] and sucC [WP_042481113_1] | -
FUM: Fumarase | Fumarate + H2O <-> L-Malate | cytosol | 4.2.1.2 | fumC [WP_026482570_1] or UZ73_RS06505 [WP_045930970_1] | -
MDH: Malate dehydrogenase | L-Malate + NAD+ <-> H+ + NADH + Oxaloacetate | cytosol | 1.1.1.37 | UZ73_RS05440 [WP_042484133_1] | -
CS: Citrate synthase | Acetyl-CoA + H2O + Oxaloacetate -> Citrate + CoA + H+ | cytosol | 2.3.3.3 | gltA [WP_042484147_1] | -
ACONT: Aconitase | Citrate <-> Isocitrate | cytosol | 4.2.1.3 | acnB [WP_022983544_1] or acnA [WP_045929445_1] or acnA [WP_045931667_1] | -
ACONTb: Aconitase (half-reaction B, Isocitrate hydro-lyase) | Cis-Aconitate + H2O <-> Isocitrate | cytosol | 4.2.1.3 | acnB [WP_022983544_1] or acnA [WP_045931667_1] | -
ICDHyr: Isocitrate dehydrogenase (NADP) | Isocitrate + NADP+ <-> 2-Oxoglutarate + CO2 + NADPH | cytosol | 1.1.1.42 | icd [WP_042488358_1] | -
AKGDH: 2-Oxogluterate dehydrogenase | 2-Oxoglutarate + CoA + NAD+ -> CO2 + NADH + Succinyl-CoA | cytosol | 2.3.1.61 | (odhB [WP_042484168_1] and lpdA [WP_042484170_1] and UZ73_RS05380 [WP_045931085_1]) or (odhB [WP_042484168_1] and lpdA [WP_045929909_1] and UZ73_RS05380 [WP_045931085_1]) | -
ACONTa: Aconitase (half-reaction A, Citrate hydro-lyase) | Citrate <-> Cis-Aconitate + H2O | cytosol | 4.2.1.3 | acnB [WP_022983544_1] or acnA [WP_045931667_1] | -